One subsystem of 486.36 (emmamglass/PATHGENN), a genome-scale metabolic model of Neisseria lactamica: 3 reactions and 1 gene.
The model file names no subsystems; reactions are grouped by the subsystem or pathway that their identifiers have in BiGG, VMH, KEGG or MetaCyc, so a group may be only a fragment of its pathway.

1. (-)-Limonene,NADPH:oxygen oxidoreductase (6-hydroxylating), EC 1.14.13.48
   Limonene + NADPH + O2 + H+ => (-)-trans-Carveol + H2O + NADP  (cytosol)
   Genes: ag:AAC25032

2. Carveol Dehydrogenase, EC 1.1.1.243
   NADP + (-)-trans-Carveol <=> Carvol + NADPH + H+  (cytosol)
   Genes: ag:AAC25032

3. (-)-Limonene,NADPH:oxygen oxidoreductase (7-hydroxylating), EC 1.14.13.49
   NADPH + O2 + H+ + Limonene => Perillyl alcohol + H2O + NADP  (cytosol)
   Genes: ag:AAC25032

Subsystem: Monoterpenoid biosynthesis